# Cardiolipin Biosynthesis CL(i-12:0/15:0/i-16:0/19:0) (SMP0311666)

Organism: Mus musculus
Category: Metabolite Pathway / Metabolic

## Summary
Cardiolipin (CL) is an important component of the inner mitochondrial membrane where it constitutes about 20% of the total lipid composition. It is essential for the optimal function of numerous enzymes that are involved in mitochondrial energy metabolism (Wikipedia). Cardiolipin biosynthesis occurs mainly in the mitochondria, but there also exists an alternative synthesis route for CDP-diacylglycerol that takes place in the endoplasmic reticulum. This second route may supplement this pathway. All membrane-localized enzymes are coloured dark green in the image. First, dihydroxyacetone phosphate (or glycerone phosphate) from glycolysis is used by the cytosolic enzyme glycerol-3-phosphate dehydrogenase [NAD(+)] to synthesize sn-glycerol 3-phosphate. Second, the mitochondrial outer membrane enzyme glycerol-3-phosphate acyltransferase esterifies an acyl-group to the sn-1 position of sn-glycerol 3-phosphate to form 1-acyl-sn-glycerol 3-phosphate (lysophosphatidic acid or LPA). Third, the enzyme 1-acyl-sn-glycerol-3-phosphate acyltransferase converts LPA into phosphatidic acid (PA or 1,2-diacyl-sn-glycerol 3-phosphate) by esterifying an acyl-group to the sn-2 position of the glycerol backbone. PA is then transferred to the inner mitochondrial membrane to continue cardiolipin synthesis. Fourth, magnesium-dependent phosphatidate cytidylyltransferase catalyzes the conversion of PA into CDP-diacylglycerol. Fifth, CDP-diacylglycerol--glycerol-3-phosphate 3-phosphatidyltransferase synthesizes phosphatidylglycerophosphate (PGP). Sixth, phosphatidylglycerophosphatase and protein-tyrosine phosphatase dephosphorylates PGP to form phosphatidylglycerol (PG). Last, cardiolipin synthase catalyzes the synthesis of cardiolipin by transferring a phosphatidyl group from a second CDP-diacylglycerol to PG. It requires a divalent metal cation cofactor.

## References
PMID 3027100, PMID 3755721, PMID 3015943, PMID 1721057, PMID 16682971, PMID 16141072